Aromatic Compounds Degradation, B Ketoadipate pathway in Bacillus subtilis
Subsystem of Bacillus subtilis 46.1-3 (Dengtongchu/Genome-metabolic-model), a genome-scale metabolic model of Bacillus subtilis. It holds 9 reactions and 3 genes.
The model file names no subsystems; reactions are grouped by the subsystem or pathway that their identifiers have in BiGG, VMH, KEGG or MetaCyc, so a group may be only a fragment of its pathway.

reaction | equation | compartment | EC | gene rule | PMID
BZ12DOX: Benzoate 1,2-dioxygenase | Benzoate + H+ + Nicotinamide adenine dinucleotide - reduced + O2 => Cis-1,2-Dihydroxycyclohexa-3,5-diene-1-carboxylate + Nicotinamide adenine dinucleotide | cytosol | 1.14.12.10 | - | -
BZDIOLDH: 1,2-dihydrodihydroxybenzoate dehydrogenase | Cis-1,2-Dihydroxycyclohexa-3,5-diene-1-carboxylate + Nicotinamide adenine dinucleotide => Catechol + CO2 + Nicotinamide adenine dinucleotide - reduced | cytosol | 1.3.1.25 | - | -
DHSKDH: Dehydroshikimate dehydratase | 3-Dehydroshikimate => 3,4-Dihydroxybenzoate + H2O | cytosol | 4.2.1.118 | NODE_22_length_63640_cov_109_780409_39 | -
PCADYOX: Protocatechuate 3 4 dioxygenase | 3,4-Dihydroxybenzoate + O2 => Cis,cis-Butadiene-1,2,4-tricarboxylate + 2 H+ | cytosol | 1.13.11.3 | - | -
MUCCY_kt: 3 carboxy cis cis muconate cycloisomerase | Cis,cis-Butadiene-1,2,4-tricarboxylate + H+ => 4-Carboxymuconolactone | cytosol | 5.5.1.2 | - | -
OXOAEL: 3-oxoadipate enol-lactone hydrolase | 5-Oxo-4,5-dihydrofuran-2-acetate + H2O => 3-Oxoadipate + H+ | cytosol | 3.1.1.24 | NODE_56_length_16086_cov_104_704823_11 or NODE_5_length_142909_cov_105_959085_67 | -
3OADPCOAT: 3-oxoadipate CoA-transferase | 3-Oxoadipate + Succinyl-CoA => 3-Oxoadipyl-CoA + Succinate | cytosol | 2.8.3.6 | - | -
VNDH: VanillinNAD oxidoreductase | H2O + Nicotinamide adenine dinucleotide + Vanillin => 2 H+ + Nicotinamide adenine dinucleotide - reduced + Vanillate | cytosol | 1.2.1.67 | - | -
VNTDM: Vanillateoxygen oxidoreductase  demethylating | H+ + Nicotinamide adenine dinucleotide - reduced + O2 + Vanillate => 3,4-Dihydroxybenzoate + Formaldehyde + H2O + Nicotinamide adenine dinucleotide | cytosol | 1.14.13.82 | - | -